One subsystem of AGORA2 Aeromonas hydrophila 116, a genome-scale metabolic model of Aeromonas hydrophila 116, version 2.01: 19 reactions and 31 genes.

reaction | equation | compartment | EC | gene rule | PMID
aspartate kinase, irreversible | L-aspartate + ATP => 4-Phospho-L-aspartate + ADP | cytosol | - | 1268075.3.2001.peg or 1268075.3.2136.peg or 1268075.3.2733.peg or 1268075.3.622.peg | -
aspartate-semialdehyde dehydrogenase | L-Aspartate 4-semialdehyde + Nicotinamide adenine dinucleotide phosphate + hydrogenphosphate <=> 4-Phospho-L-aspartate + proton + Nicotinamide adenine dinucleotide phosphate - reduced | cytosol | 1.2.1.11 | 1268075.3.2333_2.peg or 1268075.3.509_2.peg | -
homoserine dehydrogenase (NADH) | L-homoserine + Nicotinamide adenine dinucleotide <=> L-Aspartate 4-semialdehyde + proton + Nicotinamide adenine dinucleotide - reduced | cytosol | 1.1.1.3 | 1268075.3.2001_1.peg or 1268075.3.2733_1.peg | -
homoserine dehydrogenase (NADPH) | L-homoserine + Nicotinamide adenine dinucleotide phosphate <=> L-Aspartate 4-semialdehyde + proton + Nicotinamide adenine dinucleotide phosphate - reduced | cytosol | 1.1.1.3 | 1268075.3.2001.peg or 1268075.3.2733.peg | -
homoserine kinase | ATP + L-homoserine => ADP + proton + O-phosphonato-L-homoserine(2-) | cytosol | 2.7.1.39 | 1268075.3.2732_6.peg | -
Threonine Synthase | Water + O-phosphonato-L-homoserine(2-) => hydrogenphosphate + L-threonine | cytosol | 4.2.3.1 | 1268075.3.1352.peg or 1268075.3.2726.peg or 1268075.3.2731.peg | -
Threonine aldolase | L-threonine => Acetaldehyde + Glycine | cytosol | - | 1268075.3.2974.peg | -
glycine-cleavage complex | Glycine + proton + Lipoylprotein => S-Aminomethyldihydrolipoylprotein + Carbon dioxide | cytosol | 1.4.4.2 | F877_RS0115465 | -
glycine cleavage complex | S-Aminomethyldihydrolipoylprotein + 5,6,7,8-Tetrahydrofolate => Dihydrolipolprotein + 5,10-Methylenetetrahydrofolate + Ammonium | cytosol | 2.1.2.10 | F877_RS0115470 and F877_RS0115475 | -
glycine-cleavage complex | Dihydrolipolprotein + Nicotinamide adenine dinucleotide => proton + Lipoylprotein + Nicotinamide adenine dinucleotide - reduced | cytosol | 1.8.1.4 | F877_RS0119370 or (F877_RS0115465 and F877_RS0115470) or (F877_RS0115470 and unknown genes | -
Glycine Hydroxymethyltransferase, Reversible | L-serine + 5,6,7,8-Tetrahydrofolate <=> Glycine + Water + 5,10-Methylenetetrahydrofolate | cytosol | 2.1.2.1 | 1268075.3.1894.peg | -
glycine C-acetyltransferase | Acetyl-CoA + Glycine <=> L-2-amino-3-oxobutanoic acid + Coenzyme A | cytosol | 2.3.1.29 | 1268075.3.1575_4.peg | -
L-threonine dehydrogenase | Nicotinamide adenine dinucleotide + L-threonine => L-2-amino-3-oxobutanoic acid + proton + Nicotinamide adenine dinucleotide - reduced | cytosol | 1.1.1.103 | 1268075.3.1576.peg | -
L-Threonine Deaminase | L-threonine => 2-Oxobutanoate + Ammonium | cytosol | 4.3.1.19 | 1268075.3.1520_3.peg | -
3-Phospho-D-glycerateNAD+ 2-oxidoreductase | 3-Phospho-D-glycerate + Nicotinamide adenine dinucleotide <=> 3-phosphonatooxypyruvate(3-) + proton + Nicotinamide adenine dinucleotide - reduced | cytosol | 1.1.1.95 | 1268075.3.1601.peg or 1268075.3.1920.peg or 1268075.3.2146.peg or 1268075.3.4238.peg | -
Phosphoserine Transaminase | 3-phosphonatooxypyruvate(3-) + L-glutamate => 2-Oxoglutarate + O-Phospho-L-serine | cytosol | 2.6.1.52 | 1268075.3.2868_2.peg | -
Phosphoserine Phosphatase (L-Serine) | Water + O-Phospho-L-serine => hydrogenphosphate + L-serine | cytosol | 3.1.3.3 | 1268075.3.2442_4.peg or 1268075.3.2804_4.peg or 1268075.3.527_6.peg | -
phosphoserine phosphatase (d_Serine) | Water + D-O-Phosphoserine => hydrogenphosphate + D-serine | cytosol | 3.1.3.3 | F877_RS0105895 | -
d_Serine deaminase | D-serine => Ammonium + Pyruvate | cytosol | 4.3.1.18 | F877_RS0116775 | -

Genes: 1268075.3.2333_2.peg, 1268075.3.509_2.peg, 1268075.3.2001.peg, 1268075.3.2136.peg, 1268075.3.2733.peg, 1268075.3.622.peg, F877_RS0115465, F877_RS0115470, F877_RS0115475, F877_RS0119370, 1268075.3.1894.peg, 1268075.3.1575_4.peg, 1268075.3.2001_1.peg, 1268075.3.2733_1.peg, 1268075.3.2732_6.peg, 1268075.3.1601.peg, 1268075.3.1920.peg, 1268075.3.2146.peg, 1268075.3.4238.peg, 1268075.3.2868_2.peg, F877_RS0105895, 1268075.3.2442_4.peg, 1268075.3.2804_4.peg, 1268075.3.527_6.peg, F877_RS0116775, 1268075.3.2974.peg, 1268075.3.1576.peg, 1268075.3.1520_3.peg, 1268075.3.1352.peg, 1268075.3.2726.peg, 1268075.3.2731.peg

Subsystem: Glycine, serine, alanine, and threonine metabolism